One subsystem of 2026098.4 (emmamglass/bacterialvaginosis_interactions), a genome-scale metabolic model of Bifidobacteriaceae bacterium NR026: 14 reactions and 15 genes.
The model file names no subsystems; reactions are grouped by the subsystem or pathway that their identifiers have in BiGG, VMH, KEGG or MetaCyc, so a group may be only a fragment of its pathway.
Identifiers like gvg:HMPREF0421_21086 are KEGG genes, often of other species, which seem to stand in for this genome's matching genes.

- Shikimate + ATP ⇌ ADP + H+ + 3-phosphoshikimate in the cytosol. ATP:shikimate 3-phosphotransferase (EC 2.7.1.71), encoded by gvg:HMPREF0421_21086.
- Phosphoenolpyruvate + 3-phosphoshikimate → Phosphate + 5-O--1-Carboxyvinyl-3-phosphoshikimate in the cytosol. 3-Phosphoshikimate 1-Carboxyvinyltransferase (EC 2.5.1.19), encoded by gvh:HMPREF9231_0977 or gvg:HMPREF0421_20573.
- 5-O--1-Carboxyvinyl-3-phosphoshikimate → Chorismate + Phosphate in the cytosol. Chorismate Synthase (EC 4.2.3.5), encoded by gvh:HMPREF9231_0449.
- Chorismate → Prephenate in the cytosol. Chorismate Mutase (EC 5.4.99.5), encoded by gvh:HMPREF9231_1339 or gvg:HMPREF0421_21122 or jar:G7057_06415.
- Prephenate + H+ → H2O + CO2 + Phenylpyruvate in the cytosol. Prephenate Dehydratase (EC 4.2.1.51, 4.2.1.91), encoded by vbr:A6E01_16510 or bbay:A4V04_08065 or gvg:HMPREF0421_21122.
- NAD + Prephenate → NADH + CO2 + p-hydroxyphenylpyruvate in the cytosol. Prephenate Dehydrogenase (EC 1.3.1.12), encoded by gvg:HMPREF0421_21121.
- NADP + Shikimate ⇌ 3-Dehydroshikimate + NADPH + H+ in the cytosol. Shikimate 5-Dehydrogenase (EC 1.1.1.25, 1.1.1.282), encoded by ptp:RCA23_c30470 or gvg:HMPREF0421_20764.
- 5-Dehydroquinate ⇌ H2O + 3-Dehydroshikimate in the cytosol. 3-DEHYDROQUINATE-DEHYDRATASE-RXN (EC 4.2.1.10), encoded by gvh:HMPREF9231_0451.
- Anthranilate + PRPP → N-5-phosphoribosyl-anthranilate + PPi + H+ in the cytosol. ANPRT (EC 2.4.2.18), encoded by daa:AKL17_1428.
- N-5-phosphoribosyl-anthranilate ⇌ 1-(2-carboxyphenylamino)-1-deoxyribulose 5-phosphate in the cytosol. N-(5-Phospho-beta-D-ribosyl)anthranilate ketol-isomerase (EC 5.3.1.24), no gene assigned.
- 1-(2-carboxyphenylamino)-1-deoxyribulose 5-phosphate + H+ → H2O + CO2 + Indoleglycerol phosphate in the cytosol. 1-(2-Carboxyphenylamino)-1-Deoxy-D-Ribulose-5-Phosphate Carboxy-Lyase(Cyclizing) (EC 4.1.1.48), no gene assigned.
- H2O + Phosphoenolpyruvate + D-Erythrose4-phosphate → Phosphate + DAHP in the cytosol. Dahpsyn-Rxn.N (EC 2.5.1.54, 4.1.2.15), encoded by gvg:HMPREF0421_20347.
- DAHP → 5-Dehydroquinate + Phosphate in the cytosol. 3-Dehydroquinate-Synthase-Rxn.D (EC 4.2.3.4), encoded by gvg:HMPREF0421_21086.
- Pretyrosine + H+ → H2O + CO2 + L-Phenylalanine in the cytosol. L-Arogenate hydro-lyase (decarboxylating) (EC 4.2.1.51, 4.2.1.91), encoded by vbr:A6E01_16510 or bbay:A4V04_08065 or gvg:HMPREF0421_21122.

Subsystem: Phenylalanine, tyrosine and tryptophan biosynthesis